Reactions with no subsystem in an organism or community that the file does not name (part 1 of 2)
Subsystem of bin9.mdl (vicru93/Community-scale-metabolic-modelling-in-AD), a genome-scale metabolic model of an organism or community that the file does not name. It holds 88 reactions and 244 genes.

1. FACOAL160(ISO), EC 6.2.1.3
   ATP + CoA + fa6 → PPi + AMP + fa6coa  (cytosol)
   Genes: bin9_IDBA_re-assembly_contigs.fa_assembly.RAST.CDS.1661_mRNA and bin9_IDBA_re-assembly_contigs.fa_assembly.RAST.CDS.1661 and bin9_IDBA_re-assembly_contigs.fa_assembly.RAST.CDS.1045_mRNA and bin9_IDBA_re-assembly_contigs.fa_assembly.RAST.CDS.1045
   MetaNetX MNXR134818

2. isohexadecanoyl-lipoteichoic acid synthesis (n=24), linked, unsubstituted, EC 2.7.8.12
   24 CDPglycerol + Diglucosyl-1,2 diisohexadecanoylglycerol ⇌ 24 CMP + 24 H+ + Isohexadecanoyllipoteichoic acid (n=24), linked, unsubstituted  (cytosol)
   Genes: bin9_IDBA_re-assembly_contigs.fa_assembly.RAST.CDS.1981 and bin9_IDBA_re-assembly_contigs.fa_assembly.RAST.CDS.1981_mRNA
   MetaNetX MNXR136293

3. anteisoheptadecanoyl-Diacylglycerol kinase, EC 2.7.1.107
   ATP + 1,2-Dianteisoheptadecanoyl-sn-glycerol ⇌ ADP + 1,2-dianteisoheptadecanoyl-sn-glycerol 3-phosphate  (cytosol)
   Genes: bin9_IDBA_re-assembly_contigs.fa_assembly.RAST.CDS.1789_mRNA and bin9_IDBA_re-assembly_contigs.fa_assembly.RAST.CDS.1789
   MetaNetX MNXR136250

4. anteisoheptadecanoyl-phosphatidate cytidylyltransferase, EC 2.7.7.41
   CTP + 1,2-dianteisoheptadecanoyl-sn-glycerol 3-phosphate → PPi + H+ + CDP-1,2-dianteisoheptadecanoylglycerol  (cytosol)
   Genes: bin9_IDBA_re-assembly_contigs.fa_assembly.RAST.CDS.1703 and bin9_IDBA_re-assembly_contigs.fa_assembly.RAST.CDS.1703_mRNA
   MetaNetX MNXR136217

5. anteisoheptadecanoyl-CDPdiacylglycerol:sn-glycerol-3-phosphate 3-phosphatidyltransferase, EC 2.7.8.5
   Glycerol-3-phosphate + CDP-1,2-dianteisoheptadecanoylglycerol ⇌ CMP + Dianteisoheptadecanoylphosphatidylglycerophosphate  (cytosol)
   Genes: bin9_IDBA_re-assembly_contigs.fa_assembly.RAST.CDS.635_mRNA and bin9_IDBA_re-assembly_contigs.fa_assembly.RAST.CDS.2037_mRNA and bin9_IDBA_re-assembly_contigs.fa_assembly.RAST.CDS.635 and bin9_IDBA_re-assembly_contigs.fa_assembly.RAST.CDS.2037
   MetaNetX MNXR136256

6. Gly-Phe aminopeptidase, EC 3.4.11.2
   H2O + Gly-Phe ⇌ Glycine + L-Phenylalanine  (cytosol)
   Genes: (bin9_IDBA_re-assembly_contigs.fa_assembly.RAST.CDS.156_mRNA and bin9_IDBA_re-assembly_contigs.fa_assembly.RAST.CDS.156) or (bin9_IDBA_re-assembly_contigs.fa_assembly.RAST.CDS.1637 and bin9_IDBA_re-assembly_contigs.fa_assembly.RAST.CDS.1637_mRNA)
   MetaNetX MNXR100357

7. aminopeptidase, EC 3.4.13.18
   H2O + L-alanylglycine ⇌ Glycine + L-Alanine  (cytosol)
   Genes: (bin9_IDBA_re-assembly_contigs.fa_assembly.RAST.CDS.156_mRNA and bin9_IDBA_re-assembly_contigs.fa_assembly.RAST.CDS.156) or (bin9_IDBA_re-assembly_contigs.fa_assembly.RAST.CDS.1637 and bin9_IDBA_re-assembly_contigs.fa_assembly.RAST.CDS.1637_mRNA)
   Rhea 36468; MetaNetX MNXR123346

8. Gly-Try aminopeptidase, EC 3.4.11.2
   H2O + Gly-Tyr ⇌ Glycine + L-Tyrosine  (cytosol)
   Genes: (bin9_IDBA_re-assembly_contigs.fa_assembly.RAST.CDS.156_mRNA and bin9_IDBA_re-assembly_contigs.fa_assembly.RAST.CDS.156) or (bin9_IDBA_re-assembly_contigs.fa_assembly.RAST.CDS.1637 and bin9_IDBA_re-assembly_contigs.fa_assembly.RAST.CDS.1637_mRNA)
   MetaNetX MNXR129847

9. aminopeptidase, EC 3.4.13.18
   H2O + Gly-Gln ⇌ Glycine + L-Glutamine  (cytosol)
   Genes: (bin9_IDBA_re-assembly_contigs.fa_assembly.RAST.CDS.156_mRNA and bin9_IDBA_re-assembly_contigs.fa_assembly.RAST.CDS.156) or (bin9_IDBA_re-assembly_contigs.fa_assembly.RAST.CDS.1637 and bin9_IDBA_re-assembly_contigs.fa_assembly.RAST.CDS.1637_mRNA)
   Rhea 37316; MetaNetX MNXR123351

10. Gly-Cys aminopeptidase, EC 3.4.11.2
   H2O + Gly-Cys ⇌ Glycine + L-Cysteine  (cytosol)
   Genes: (bin9_IDBA_re-assembly_contigs.fa_assembly.RAST.CDS.156_mRNA and bin9_IDBA_re-assembly_contigs.fa_assembly.RAST.CDS.156) or (bin9_IDBA_re-assembly_contigs.fa_assembly.RAST.CDS.1637 and bin9_IDBA_re-assembly_contigs.fa_assembly.RAST.CDS.1637_mRNA)
   MetaNetX MNXR137157

11. Protein synthesis (B. subtilis)
   0.388589 L-Glutamate + 27.685 H2O + 35.595 ATP + 0.904338 Glycine + 0.759012 L-Alanine + 0.506271 L-Lysine + 0.356206 L-Aspartate + 0.437557 L-Arginine + 0.388589 L-Glutamine + 0.318295 L-Serine + 0.226677 L-Methionine + 0.0837204 L-Tryptophan + 0.274066 L-Phenylalanine + 0.21404 L-Tyrosine + 0.135058 L-Cysteine + 0.665814 L-Leucine + 0.140587 L-Histidine + 0.326983 L-Proline + 0.356206 L-Asparagine + 0.624744 L-Valine + 0.374372 L-Threonine + 0.428869 L-Isoleucine → Protein + 35.595 ADP + 35.595 Phosphate + 35.595 H+  (cytosol)
   Genes: bin9_IDBA_re-assembly_contigs.fa_assembly.RAST.CDS.173 and bin9_IDBA_re-assembly_contigs.fa_assembly.RAST.CDS.759_mRNA and bin9_IDBA_re-assembly_contigs.fa_assembly.RAST.CDS.1051 and bin9_IDBA_re-assembly_contigs.fa_assembly.RAST.CDS.152 and bin9_IDBA_re-assembly_contigs.fa_assembly.RAST.CDS.2065_mRNA and bin9_IDBA_re-assembly_contigs.fa_assembly.RAST.CDS.398 and bin9_IDBA_re-assembly_contigs.fa_assembly.RAST.CDS.167 and bin9_IDBA_re-assembly_contigs.fa_assembly.RAST.CDS.1616_mRNA and bin9_IDBA_re-assembly_contigs.fa_assembly.RAST.CDS.178_mRNA and bin9_IDBA_re-assembly_contigs.fa_assembly.RAST.CDS.501 and bin9_IDBA_re-assembly_contigs.fa_assembly.RAST.CDS.596 and bin9_IDBA_re-assembly_contigs.fa_assembly.RAST.CDS.2039_mRNA and bin9_IDBA_re-assembly_contigs.fa_assembly.RAST.CDS.2065 and bin9_IDBA_re-assembly_contigs.fa_assembly.RAST.CDS.177 and bin9_IDBA_re-assembly_contigs.fa_assembly.RAST.CDS.80_mRNA and bin9_IDBA_re-assembly_contigs.fa_assembly.RAST.CDS.169 and bin9_IDBA_re-assembly_contigs.fa_assembly.RAST.CDS.1639 and bin9_IDBA_re-assembly_contigs.fa_assembly.RAST.CDS.1596 and bin9_IDBA_re-assembly_contigs.fa_assembly.RAST.CDS.2039 and bin9_IDBA_re-assembly_contigs.fa_assembly.RAST.CDS.2044_mRNA and bin9_IDBA_re-assembly_contigs.fa_assembly.RAST.CDS.162 and bin9_IDBA_re-assembly_contigs.fa_assembly.RAST.CDS.1894_mRNA and bin9_IDBA_re-assembly_contigs.fa_assembly.RAST.CDS.176_mRNA and bin9_IDBA_re-assembly_contigs.fa_assembly.RAST.CDS.598 and bin9_IDBA_re-assembly_contigs.fa_assembly.RAST.CDS.177_mRNA and bin9_IDBA_re-assembly_contigs.fa_assembly.RAST.CDS.2376 and bin9_IDBA_re-assembly_contigs.fa_assembly.RAST.CDS.173_mRNA and bin9_IDBA_re-assembly_contigs.fa_assembly.RAST.CDS.2134 and bin9_IDBA_re-assembly_contigs.fa_assembly.RAST.CDS.1272_mRNA and bin9_IDBA_re-assembly_contigs.fa_assembly.RAST.CDS.164 and bin9_IDBA_re-assembly_contigs.fa_assembly.RAST.CDS.161_mRNA and bin9_IDBA_re-assembly_contigs.fa_assembly.RAST.CDS.1999 and bin9_IDBA_re-assembly_contigs.fa_assembly.RAST.CDS.151_mRNA and bin9_IDBA_re-assembly_contigs.fa_assembly.RAST.CDS.148_mRNA and bin9_IDBA_re-assembly_contigs.fa_assembly.RAST.CDS.168 and bin9_IDBA_re-assembly_contigs.fa_assembly.RAST.CDS.161 and bin9_IDBA_re-assembly_contigs.fa_assembly.RAST.CDS.167_mRNA and bin9_IDBA_re-assembly_contigs.fa_assembly.RAST.CDS.1663 and bin9_IDBA_re-assembly_contigs.fa_assembly.RAST.CDS.1223_mRNA and bin9_IDBA_re-assembly_contigs.fa_assembly.RAST.CDS.1688 and bin9_IDBA_re-assembly_contigs.fa_assembly.RAST.CDS.1891 and bin9_IDBA_re-assembly_contigs.fa_assembly.RAST.CDS.1810 and bin9_IDBA_re-assembly_contigs.fa_assembly.RAST.CDS.670_mRNA and bin9_IDBA_re-assembly_contigs.fa_assembly.RAST.CDS.169_mRNA and bin9_IDBA_re-assembly_contigs.fa_assembly.RAST.CDS.2376_mRNA and bin9_IDBA_re-assembly_contigs.fa_assembly.RAST.CDS.1511_mRNA and bin9_IDBA_re-assembly_contigs.fa_assembly.RAST.CDS.1688_mRNA and bin9_IDBA_re-assembly_contigs.fa_assembly.RAST.CDS.151 and bin9_IDBA_re-assembly_contigs.fa_assembly.RAST.CDS.1783 and bin9_IDBA_re-assembly_contigs.fa_assembly.RAST.CDS.175_mRNA and bin9_IDBA_re-assembly_contigs.fa_assembly.RAST.CDS.1597 and bin9_IDBA_re-assembly_contigs.fa_assembly.RAST.CDS.178 and bin9_IDBA_re-assembly_contigs.fa_assembly.RAST.CDS.147 and bin9_IDBA_re-assembly_contigs.fa_assembly.RAST.CDS.147_mRNA and bin9_IDBA_re-assembly_contigs.fa_assembly.RAST.CDS.398_mRNA and bin9_IDBA_re-assembly_contigs.fa_assembly.RAST.CDS.1596_mRNA and bin9_IDBA_re-assembly_contigs.fa_assembly.RAST.CDS.1639_mRNA and bin9_IDBA_re-assembly_contigs.fa_assembly.RAST.CDS.54 and bin9_IDBA_re-assembly_contigs.fa_assembly.RAST.CDS.550_mRNA and bin9_IDBA_re-assembly_contigs.fa_assembly.RAST.CDS.1999_mRNA and bin9_IDBA_re-assembly_contigs.fa_assembly.RAST.CDS.2297 and bin9_IDBA_re-assembly_contigs.fa_assembly.RAST.CDS.175 and bin9_IDBA_re-assembly_contigs.fa_assembly.RAST.CDS.166_mRNA and bin9_IDBA_re-assembly_contigs.fa_assembly.RAST.CDS.655_mRNA and bin9_IDBA_re-assembly_contigs.fa_assembly.RAST.CDS.2297_mRNA and bin9_IDBA_re-assembly_contigs.fa_assembly.RAST.CDS.172 and bin9_IDBA_re-assembly_contigs.fa_assembly.RAST.CDS.1512_mRNA and bin9_IDBA_re-assembly_contigs.fa_assembly.RAST.CDS.1051_mRNA and bin9_IDBA_re-assembly_contigs.fa_assembly.RAST.CDS.69 and bin9_IDBA_re-assembly_contigs.fa_assembly.RAST.CDS.1894 and bin9_IDBA_re-assembly_contigs.fa_assembly.RAST.CDS.69_mRNA and bin9_IDBA_re-assembly_contigs.fa_assembly.RAST.CDS.171 and bin9_IDBA_re-assembly_contigs.fa_assembly.RAST.CDS.2000 and bin9_IDBA_re-assembly_contigs.fa_assembly.RAST.CDS.165_mRNA and bin9_IDBA_re-assembly_contigs.fa_assembly.RAST.CDS.2064_mRNA and bin9_IDBA_re-assembly_contigs.fa_assembly.RAST.CDS.150 and bin9_IDBA_re-assembly_contigs.fa_assembly.RAST.CDS.748 and bin9_IDBA_re-assembly_contigs.fa_assembly.RAST.CDS.1638 and bin9_IDBA_re-assembly_contigs.fa_assembly.RAST.CDS.550 and bin9_IDBA_re-assembly_contigs.fa_assembly.RAST.CDS.152_mRNA and bin9_IDBA_re-assembly_contigs.fa_assembly.RAST.CDS.1273_mRNA and bin9_IDBA_re-assembly_contigs.fa_assembly.RAST.CDS.1783_mRNA and bin9_IDBA_re-assembly_contigs.fa_assembly.RAST.CDS.158_mRNA and bin9_IDBA_re-assembly_contigs.fa_assembly.RAST.CDS.1053_mRNA and bin9_IDBA_re-assembly_contigs.fa_assembly.RAST.CDS.170_mRNA and bin9_IDBA_re-assembly_contigs.fa_assembly.RAST.CDS.655 and bin9_IDBA_re-assembly_contigs.fa_assembly.RAST.CDS.1893 and bin9_IDBA_re-assembly_contigs.fa_assembly.RAST.CDS.168_mRNA and bin9_IDBA_re-assembly_contigs.fa_assembly.RAST.CDS.159 and bin9_IDBA_re-assembly_contigs.fa_assembly.RAST.CDS.598_mRNA and bin9_IDBA_re-assembly_contigs.fa_assembly.RAST.CDS.669_mRNA and bin9_IDBA_re-assembly_contigs.fa_assembly.RAST.CDS.747_mRNA and bin9_IDBA_re-assembly_contigs.fa_assembly.RAST.CDS.54_mRNA and bin9_IDBA_re-assembly_contigs.fa_assembly.RAST.CDS.80 and bin9_IDBA_re-assembly_contigs.fa_assembly.RAST.CDS.748_mRNA and bin9_IDBA_re-assembly_contigs.fa_assembly.RAST.CDS.1615_mRNA and bin9_IDBA_re-assembly_contigs.fa_assembly.RAST.CDS.148 and bin9_IDBA_re-assembly_contigs.fa_assembly.RAST.CDS.160 and bin9_IDBA_re-assembly_contigs.fa_assembly.RAST.CDS.1616 and bin9_IDBA_re-assembly_contigs.fa_assembly.RAST.CDS.1810_mRNA and bin9_IDBA_re-assembly_contigs.fa_assembly.RAST.CDS.1782_mRNA and bin9_IDBA_re-assembly_contigs.fa_assembly.RAST.CDS.160_mRNA and bin9_IDBA_re-assembly_contigs.fa_assembly.RAST.CDS.1597_mRNA and bin9_IDBA_re-assembly_contigs.fa_assembly.RAST.CDS.170 and bin9_IDBA_re-assembly_contigs.fa_assembly.RAST.CDS.596_mRNA and bin9_IDBA_re-assembly_contigs.fa_assembly.RAST.CDS.2064 and bin9_IDBA_re-assembly_contigs.fa_assembly.RAST.CDS.159_mRNA and bin9_IDBA_re-assembly_contigs.fa_assembly.RAST.CDS.669 and bin9_IDBA_re-assembly_contigs.fa_assembly.RAST.CDS.174_mRNA and bin9_IDBA_re-assembly_contigs.fa_assembly.RAST.CDS.2134_mRNA and bin9_IDBA_re-assembly_contigs.fa_assembly.RAST.CDS.1726 and bin9_IDBA_re-assembly_contigs.fa_assembly.RAST.CDS.158 and bin9_IDBA_re-assembly_contigs.fa_assembly.RAST.CDS.162_mRNA and bin9_IDBA_re-assembly_contigs.fa_assembly.RAST.CDS.2044 and bin9_IDBA_re-assembly_contigs.fa_assembly.RAST.CDS.1612 and bin9_IDBA_re-assembly_contigs.fa_assembly.RAST.CDS.2000_mRNA and bin9_IDBA_re-assembly_contigs.fa_assembly.RAST.CDS.1053 and bin9_IDBA_re-assembly_contigs.fa_assembly.RAST.CDS.1273 and bin9_IDBA_re-assembly_contigs.fa_assembly.RAST.CDS.670 and bin9_IDBA_re-assembly_contigs.fa_assembly.RAST.CDS.1223 and bin9_IDBA_re-assembly_contigs.fa_assembly.RAST.CDS.1511 and bin9_IDBA_re-assembly_contigs.fa_assembly.RAST.CDS.163 and bin9_IDBA_re-assembly_contigs.fa_assembly.RAST.CDS.1638_mRNA and bin9_IDBA_re-assembly_contigs.fa_assembly.RAST.CDS.680_mRNA and bin9_IDBA_re-assembly_contigs.fa_assembly.RAST.CDS.237 and bin9_IDBA_re-assembly_contigs.fa_assembly.RAST.CDS.1512 and bin9_IDBA_re-assembly_contigs.fa_assembly.RAST.CDS.165 and bin9_IDBA_re-assembly_contigs.fa_assembly.RAST.CDS.759 and bin9_IDBA_re-assembly_contigs.fa_assembly.RAST.CDS.1272 and bin9_IDBA_re-assembly_contigs.fa_assembly.RAST.CDS.747 and bin9_IDBA_re-assembly_contigs.fa_assembly.RAST.CDS.1891_mRNA and bin9_IDBA_re-assembly_contigs.fa_assembly.RAST.CDS.680 and bin9_IDBA_re-assembly_contigs.fa_assembly.RAST.CDS.176 and bin9_IDBA_re-assembly_contigs.fa_assembly.RAST.CDS.171_mRNA and bin9_IDBA_re-assembly_contigs.fa_assembly.RAST.CDS.153 and bin9_IDBA_re-assembly_contigs.fa_assembly.RAST.CDS.166 and bin9_IDBA_re-assembly_contigs.fa_assembly.RAST.CDS.172_mRNA and bin9_IDBA_re-assembly_contigs.fa_assembly.RAST.CDS.1615 and bin9_IDBA_re-assembly_contigs.fa_assembly.RAST.CDS.163_mRNA and bin9_IDBA_re-assembly_contigs.fa_assembly.RAST.CDS.1782 and bin9_IDBA_re-assembly_contigs.fa_assembly.RAST.CDS.174
   MetaNetX MNXR134852

12. GramNegativeBiomass
   0.0121667 DNA + 0.544167 Protein + 0.191167 mRNA + 0.00160004 CoA + 0.00160004 ACP + 0.00160004 NAD + 0.00160004 NADP + 0.00160004 K+ + 0.00160004 Mg + 0.00160004 fe3 + 0.00160004 Ca2+ + 0.00160004 Cl- + 0.00160004 Co2+ + 0.00160004 Cu2+ + 0.00160004 FAD + 0.00160004 Fe2+ + 0.00160004 Mn2+ + 0.00160004 Sulfate + 0.00160004 Zn2+ + 0.00160004 Pyridoxal phosphate + 0.00160004 Riboflavin + 0.00160004 S-Adenosyl-L-methionine + 0.00160004 10-Formyltetrahydrofolate + 0.00160004 Tetrahydrofolate + 0.00160004 5-Methyltetrahydrofolate + 0.00160004 GSH + 0.00160004 Heme + 0.00160004 Siroheme + 0.00160004 Spermidine + 0.00160004 Putrescine + 0.00160004 TPP + 0.00160004 Ubiquinone-8 + 0.00160004 2-Demethylmenaquinone 8 + 0.00160004 Menaquinone 8 + 0.00160004 Calomide + 0.0248035 Stearoylcardiolipin (B. subtilis) + 0.0248035 Phosphatidylglycerol dioctadecanoyl + 0.0248035 phosphatidylethanolamine dioctadecanoyl + 0.0320793 Lauroyl-KDO2-lipid IV(A) + 0.0320793 Bactoprenyl diphosphate + 0.0320793 Peptidoglycan polymer (n subunits) + 40 ATP + 40 H2O → 0.00160004 apo-ACP + 39.9984 Phosphate + 0.00160004 Dimethylbenzimidazole + 0.00160004 Cobinamide + 0.0320793 Peptidoglycan polymer (n-1 subunits) + 40 ADP + 40 H+ + Biomass  (cytosol)

13. Teichoic acid (glucose substituted) export, EC 3.6.3.40
   Prenol-45n teichoic acid-glucose substituted + Peptidoglycan polymer (n-1 subunits) ⇌ H+ + Undecaprenylphosphate + glycerol teichoic acid (n=45), linked, glucose substituted  (cytosol)
   Genes: bin9_IDBA_re-assembly_contigs.fa_assembly.RAST.CDS.594 and bin9_IDBA_re-assembly_contigs.fa_assembly.RAST.CDS.546 and bin9_IDBA_re-assembly_contigs.fa_assembly.RAST.CDS.1708 and bin9_IDBA_re-assembly_contigs.fa_assembly.RAST.CDS.546_mRNA and bin9_IDBA_re-assembly_contigs.fa_assembly.RAST.CDS.1708_mRNA and bin9_IDBA_re-assembly_contigs.fa_assembly.RAST.CDS.594_mRNA
   MetaNetX MNXR136196

14. Teichoic acid (unsubstituted) export, EC 3.6.3.40
   Prenol-45n teichoic acid + Peptidoglycan polymer (n-1 subunits) ⇌ H+ + Undecaprenylphosphate + glycerol teichoic acid (n=45), linked, unsubstituted  (cytosol)
   Genes: bin9_IDBA_re-assembly_contigs.fa_assembly.RAST.CDS.594 and bin9_IDBA_re-assembly_contigs.fa_assembly.RAST.CDS.546 and bin9_IDBA_re-assembly_contigs.fa_assembly.RAST.CDS.1708 and bin9_IDBA_re-assembly_contigs.fa_assembly.RAST.CDS.546_mRNA and bin9_IDBA_re-assembly_contigs.fa_assembly.RAST.CDS.1708_mRNA and bin9_IDBA_re-assembly_contigs.fa_assembly.RAST.CDS.594_mRNA
   MetaNetX MNXR136195

15. Teichoic acid (D-alanine substituted) export, EC 3.6.3.40
   Prenol-45n teichoic acid-alanine substituted + Peptidoglycan polymer (n-1 subunits) ⇌ H+ + Undecaprenylphosphate + glycerol teichoic acid (n=45), linked, D-ala substituted  (cytosol)
   Genes: bin9_IDBA_re-assembly_contigs.fa_assembly.RAST.CDS.594 and bin9_IDBA_re-assembly_contigs.fa_assembly.RAST.CDS.546 and bin9_IDBA_re-assembly_contigs.fa_assembly.RAST.CDS.1708 and bin9_IDBA_re-assembly_contigs.fa_assembly.RAST.CDS.546_mRNA and bin9_IDBA_re-assembly_contigs.fa_assembly.RAST.CDS.1708_mRNA and bin9_IDBA_re-assembly_contigs.fa_assembly.RAST.CDS.594_mRNA
   MetaNetX MNXR136197

16. Peptidoglycan subunit synthesis
   Undecaprenyl-diphospho-N-acetylmuramoyl--N-acetylglucosamine-L-ala-D-glu-meso-2-6-diaminopimeloyl-D-ala-D-ala + Peptidoglycan polymer (n-1 subunits) ⇌ Bactoprenyl diphosphate + Peptidoglycan polymer (n subunits)  (cytosol)
   Genes: bin9_IDBA_re-assembly_contigs.fa_assembly.RAST.CDS.1039
   MetaNetX MNXR136199

17. Gly-Leu aminopeptidase, EC 3.4.11.2
   H2O + Gly-Leu ⇌ Glycine + L-Leucine  (cytosol)
   Genes: (bin9_IDBA_re-assembly_contigs.fa_assembly.RAST.CDS.156_mRNA and bin9_IDBA_re-assembly_contigs.fa_assembly.RAST.CDS.156) or (bin9_IDBA_re-assembly_contigs.fa_assembly.RAST.CDS.1637 and bin9_IDBA_re-assembly_contigs.fa_assembly.RAST.CDS.1637_mRNA)
   MetaNetX MNXR100349

18. aminopeptidase, EC 3.4.13.18
   H2O + Gly-Met ⇌ Glycine + L-Methionine  (cytosol)
   Genes: (bin9_IDBA_re-assembly_contigs.fa_assembly.RAST.CDS.156_mRNA and bin9_IDBA_re-assembly_contigs.fa_assembly.RAST.CDS.156) or (bin9_IDBA_re-assembly_contigs.fa_assembly.RAST.CDS.1637 and bin9_IDBA_re-assembly_contigs.fa_assembly.RAST.CDS.1637_mRNA)
   Rhea 37324; MetaNetX MNXR123343

19. methionyl aminopeptidase
   H2O + gly-asn-L ⇌ Glycine + L-Asparagine  (cytosol)
   Genes: (bin9_IDBA_re-assembly_contigs.fa_assembly.RAST.CDS.156_mRNA and bin9_IDBA_re-assembly_contigs.fa_assembly.RAST.CDS.156) or (bin9_IDBA_re-assembly_contigs.fa_assembly.RAST.CDS.1637 and bin9_IDBA_re-assembly_contigs.fa_assembly.RAST.CDS.1637_mRNA)
   MetaNetX MNXR137145

20. methionyl aminopeptidase
   H2O + H+ + met-L-ala-L ⇌ L-Alanine + L-Methionine  (cytosol)
   Genes: (bin9_IDBA_re-assembly_contigs.fa_assembly.RAST.CDS.156_mRNA and bin9_IDBA_re-assembly_contigs.fa_assembly.RAST.CDS.156) or (bin9_IDBA_re-assembly_contigs.fa_assembly.RAST.CDS.1637 and bin9_IDBA_re-assembly_contigs.fa_assembly.RAST.CDS.1637_mRNA)
   MetaNetX MNXR137141

21. methionyl aminopeptidase
   H2O + ala-L-Thr-L ⇌ L-Alanine + L-Threonine  (cytosol)
   Genes: (bin9_IDBA_re-assembly_contigs.fa_assembly.RAST.CDS.156_mRNA and bin9_IDBA_re-assembly_contigs.fa_assembly.RAST.CDS.156) or (bin9_IDBA_re-assembly_contigs.fa_assembly.RAST.CDS.1637 and bin9_IDBA_re-assembly_contigs.fa_assembly.RAST.CDS.1637_mRNA)
   MetaNetX MNXR137144

22. aminopeptidase, EC 3.4.13.18
   H2O + Ala-Gln ⇌ L-Alanine + L-Glutamine  (cytosol)
   Genes: bin9_IDBA_re-assembly_contigs.fa_assembly.RAST.CDS.1637 and bin9_IDBA_re-assembly_contigs.fa_assembly.RAST.CDS.1637_mRNA
   Rhea 37276; MetaNetX MNXR123345

23. methionyl aminopeptidase
   H2O + ala-L-glu-L ⇌ L-Glutamate + L-Alanine  (cytosol)
   Genes: (bin9_IDBA_re-assembly_contigs.fa_assembly.RAST.CDS.156_mRNA and bin9_IDBA_re-assembly_contigs.fa_assembly.RAST.CDS.156) or (bin9_IDBA_re-assembly_contigs.fa_assembly.RAST.CDS.1637 and bin9_IDBA_re-assembly_contigs.fa_assembly.RAST.CDS.1637_mRNA)
   MetaNetX MNXR137143

24. 10-Formyltetrahydrofolate:L-glutamate ligase (ADP-forming), EC 6.3.2.12, 6.3.2.17
   ATP + L-Glutamate + 10-Formyltetrahydrofolate → ADP + Phosphate + H+ + 10-Formyl-THF-L-glutamate  (cytosol)
   Genes: bin9_IDBA_re-assembly_contigs.fa_assembly.RAST.CDS.452
   KEGG R01654; MetaNetX MNXR139056, MNXR141897

25. aminopeptidase, EC 3.4.13.18
   H2O + ala-L-asp-L ⇌ L-Alanine + L-Aspartate  (cytosol)
   Genes: (bin9_IDBA_re-assembly_contigs.fa_assembly.RAST.CDS.156_mRNA and bin9_IDBA_re-assembly_contigs.fa_assembly.RAST.CDS.156) or (bin9_IDBA_re-assembly_contigs.fa_assembly.RAST.CDS.1637 and bin9_IDBA_re-assembly_contigs.fa_assembly.RAST.CDS.1637_mRNA)
   Rhea 37268; MetaNetX MNXR123344

26. aminopeptidase, EC 3.4.13.18
   H2O + Ala-His ⇌ L-Alanine + L-Histidine  (cytosol)
   Genes: (bin9_IDBA_re-assembly_contigs.fa_assembly.RAST.CDS.156_mRNA and bin9_IDBA_re-assembly_contigs.fa_assembly.RAST.CDS.156) or (bin9_IDBA_re-assembly_contigs.fa_assembly.RAST.CDS.1637 and bin9_IDBA_re-assembly_contigs.fa_assembly.RAST.CDS.1637_mRNA)
   Rhea 37284; MetaNetX MNXR123347, MNXR142490

27. NAD kinase (dTTP), EC 2.7.1.23
   NAD + TTP → NADP + H+ + dTDP  (cytosol)
   Genes: bin9_IDBA_re-assembly_contigs.fa_assembly.RAST.CDS.876 and bin9_IDBA_re-assembly_contigs.fa_assembly.RAST.CDS.876_mRNA
   MetaNetX MNXR142368

28. methionyl aminopeptidase
   H2O + gly-pro-L → Glycine + L-Proline  (cytosol)
   Genes: (bin9_IDBA_re-assembly_contigs.fa_assembly.RAST.CDS.156_mRNA and bin9_IDBA_re-assembly_contigs.fa_assembly.RAST.CDS.156) or (bin9_IDBA_re-assembly_contigs.fa_assembly.RAST.CDS.1637 and bin9_IDBA_re-assembly_contigs.fa_assembly.RAST.CDS.1637_mRNA)
   MetaNetX MNXR137142

29. FACOAL150(anteiso), EC 6.2.1.3
   ATP + CoA + fa4 → PPi + AMP + fa4coa  (cytosol)
   Genes: bin9_IDBA_re-assembly_contigs.fa_assembly.RAST.CDS.1661_mRNA and bin9_IDBA_re-assembly_contigs.fa_assembly.RAST.CDS.1661 and bin9_IDBA_re-assembly_contigs.fa_assembly.RAST.CDS.1045_mRNA and bin9_IDBA_re-assembly_contigs.fa_assembly.RAST.CDS.1045
   MetaNetX MNXR134816

30. isopentadecanoyl-Diacylglycerol kinase, EC 2.7.1.107
   ATP + 1,2-Diisopentadecanoyl-sn-glycerol ⇌ ADP + 1,2-diisopentadecanoyl-sn-glycerol 3-phosphate  (cytosol)
   Genes: bin9_IDBA_re-assembly_contigs.fa_assembly.RAST.CDS.1789_mRNA and bin9_IDBA_re-assembly_contigs.fa_assembly.RAST.CDS.1789
   MetaNetX MNXR136252

31. isopentadecanoyl-phosphatidate cytidylyltransferase, EC 2.7.7.41
   CTP + 1,2-diisopentadecanoyl-sn-glycerol 3-phosphate → PPi + H+ + CDP-1,2-diisopentadecanoylglycerol  (cytosol)
   Genes: bin9_IDBA_re-assembly_contigs.fa_assembly.RAST.CDS.1703 and bin9_IDBA_re-assembly_contigs.fa_assembly.RAST.CDS.1703_mRNA
   MetaNetX MNXR136219